One subsystem of 46506.2062 (emmamglass/PATHGENN), a genome-scale metabolic model of Bacteroides stercoris: 5 reactions and 4 genes.
The model file names no subsystems; reactions are grouped by the subsystem or pathway that their identifiers have in BiGG, VMH, KEGG or MetaCyc, so a group may be only a fragment of its pathway.
Identifiers like bun:Bun01g_30470 are KEGG genes, often of other species, which seem to stand in for this genome's matching genes.

1. 3-Sulfino-L-alanine carboxy-lyase, EC 4.1.1.15, 4.1.1.29
   3-Sulfinoalanine + H+ -> Hypotaurine + CO2  (cytosol)
   Genes: bun:Bun01g_30470

2. 3-Sulfo-L-Alanine Carboxy-Lyase (Taurine-Forming), EC 4.1.1.-, 4.1.1.15, 4.1.1.29
   L-Cysteate + H+ -> Taurine + CO2  (cytosol)
   Genes: bun:Bun01g_30470

3. (5-L-Glutamyl)-Peptide:Taurine 5-Glutamyltransferase, EC 2.3.2.2
   (5-L-Glutamyl)-peptide + Taurine <-> 5-Glutamyl-taurine + Peptide  (cytosol)
   Genes: hpaz:K756_11830

4. Acetate Kinase (Ec:2.7.2.1), EC 2.7.2.15
   ATP + Acetate <-> Acetylphosphate + ADP  (cytosol)
   Genes: bvu:BVU_0524

5. Acetyl-Coa:Phosphate Acetyltransferase, EC 2.3.1.8
   Phosphate + Acetyl-CoA <-> CoA + Acetylphosphate  (cytosol)
   Genes: bhl:Bache_0354

Subsystem: Taurine and hypotaurine metabolism